De Novo Triacylglycerol Biosynthesis TG(22:0/15:0/22:6(4Z,7Z,10Z,13Z,16Z,19Z)) (PW154761)

Organism: Bos taurus
Category: Metabolic
Propagated by homology from PW020396

Description:
A triglyceride (TG, triacylglycerol, TAG, or triacylglyceride) is an ester derived from glycerol and three fatty acids. Triglycerides are the main constituents of body fat in humans and other animals, as well as vegetable fat. They are also present in the blood to enable the bidirectional transference of adipose fat and blood glucose from the liver, and are a major component of human skin oils. (Wikipedia) De novo biosynthesis of triglycerides is also known as the phosphatidic acid pathway, and it is mainly associated with the liver and adipose tissue. All membrane-localized enzymes are coloured dark green in the image. First, dihydroxyacetone phosphate (or glycerone phosphate) from glycolysis is used by the cytosolic enzyme glycerol-3-phosphate dehydrogenase [NAD(+)] to synthesize sn-glycerol 3-phosphate. Second, the mitochondrial outer membrane enzyme glycerol-3-phosphate acyltransferase esterifies an acyl-group to the sn-1 position of sn-glycerol 3-phosphate to form 1-acyl-sn-glycerol 3-phosphate (lysophosphatidic acid or LPA). The next three steps are localized to the endoplasmic reticulum membrane. The enzyme 1-acyl-sn-glycerol-3-phosphate acyltransferase converts LPA into phosphatidic acid (1,2-diacyl-sn-glycerol 3-phosphate) by esterifying an acyl-group to the sn-2 position of the glycerol backbone. Next, magnesium-dependent phosphatidate phosphatase catalyzes the conversion of phosphatidic acid into diacylglycerol. Last, the enzyme diacylglycerol O-acyltransferase synthesizes triacylglycerol from diacylglycerol and a fatty acyl-CoA.

Reactions among these elements:
1. Dihydroxyacetone phosphate + NADH => Glycerol 3-phosphate + NAD; catalyst: Glycerol-3-phosphate dehydrogenase [NAD(+)], cytoplasmic (GPD1)
2. Docosanoyl-CoA + Glycerol 3-phosphate => Coenzyme A + LysoPA(22:0/0:0); catalyst: Glycerol-3-phosphate acyltransferase (GNPAT)
3. LysoPA(22:0/0:0) + Pentadecanoyl-CoA => Coenzyme A + PA(22:0/15:0); catalyst: 1-Acyl-sn-glycerol-3-phosphate acyltransferase (AGPAT1)
4. PA(22:0/15:0) + Water => DG(22:0/15:0/0:0) + Phosphate; catalyst: Phosphatidate phosphatase
5. DG(22:0/15:0/0:0) + Docosahexaenoyl-CoA => TG(22:0/15:0/22:6(4Z,7Z,10Z,13Z,16Z,19Z)) + Coenzyme A; catalyst: Diacylglycerol O-acyltransferase

Proteins:
Glycerol-3-phosphate dehydrogenase [NAD(+)], cytoplasmic (GPD1, Q5EA88)

Metabolites:
Coenzyme A; DG(22:0/15:0/0:0); Dihydroxyacetone phosphate; Docosahexaenoyl-CoA; Docosanoyl-CoA; Glycerol 3-phosphate; Hydrogen Ion; LysoPA(22:0/0:0); NAD; NADH; PA(22:0/15:0); Pentadecanoyl-CoA; Phosphate; TG(22:0/15:0/22:6(4Z,7Z,10Z,13Z,16Z,19Z)); Water